AGORA2 Escherichia coli P0301867 2: Biotin metabolism
Organism: Escherichia coli P0301867 2
17 reactions and 9 genes.

1. 8-amino-7-oxononanoate synthase (AOXSr), EC 2.3.1.47
   L-alanine + H+ + Pimeloyl-CoA <-> 8-Amino-7-oxononanoate + CO2 + CoA  (cytosol)

2. adenosylmethionine-8-amino-7-oxononanoate transaminase (AMAOTr), EC 2.6.1.62
   8-Amino-7-oxononanoate + S-Adenosyl-L-methionine <-> S-Adenosyl-4-methylthio-2-oxobutanoate + 7,8-Diaminononanoate  (cytosol)
   Genes: 1125641.3.876.peg

3. dethiobiotin synthase (DBTS), EC 6.3.3.3
   ATP + CO2 + 7,8-Diaminononanoate -> ADP + Dethiobiotin + 3 H+ + phosphate  (cytosol)
   Genes: 1125641.3.1828.peg or 1125641.3.880.peg

4. Biotin synthase (BTS4), EC 2.8.1.6
   S-Adenosyl-L-methionine + Dethiobiotin + Sulfur -> Biotin + 5-Deoxyadenosine + H+ + L-methionine  (cytosol)
   Genes: 1125641.3.877.peg

5. Biotin sulfoxide reductase (BSORx), EC 1.-.-.-
   d-biotin d-sulfoxide + H+ + NADH -> Biotin + H2O + NAD+  (cytosol)
   Genes: ECP03018672_RS19980

6. Biotin sulfoxide reductase (BSORy), EC 1.-.-.-
   d-biotin d-sulfoxide + H+ + NADPH -> Biotin + H2O + NADP+  (cytosol)
   Genes: ECP03018672_RS19980

7. biotin-carboxyl-carrier-protein:carbon-dioxide ligase (ADP-forming) (BTNCLi)
   Holocarboxylase (biotin covalent bound to Lys residue of apoC) + ATP + Bicarbonate -> ADP + Carboxybiotin-carboxyl-carrier protein + H+ + phosphate  (cytosol)
   Genes: ECP03018672_RS01385 and unknown gene and ECP03018672_RS18375 and ECP03018672_RS18370

8. Malonyl-CoA methyltransferase BioC (MALCOAMT), EC 2.1.1.197
   S-Adenosyl-L-methionine + Malonyl-CoA -> S-Adenosyl-L-homocysteine + Malonyl-CoA methyl ester  (cytosol)

9. Malonyl-CoA condensation catalyzed by FabH (MALCOACD)
   H+ + Malonyl-[acyl-carrier protein] + Malonyl-CoA methyl ester -> 3-ketoglutaryl-ACP methyl ester + CO2 + CoA  (cytosol)

10. 3-ketoacyl-ACP-reductase (FabG) (3OAACPR1)
   3-ketoglutaryl-ACP methyl ester + H+ + NADPH -> 3-hydroxyglutaryl-ACP methyl ester + NADP+  (cytosol)

11. 3-hydroxyacyl-ACP-dehydratase (FabZ) (3HACPR1)
   3-hydroxyglutaryl-ACP methyl ester -> Enoylglutaryl-ACP methyl ester + H2O  (cytosol)

12. Enoyl-ACP-reductase (FabI) (EACPR1)
   Enoylglutaryl-ACP methyl ester + H+ + NADPH -> Glutaryl-ACP methyl ester + NADP+  (cytosol)

13. Glutaryl-ACP condensation catalyzed by FabB or FabF (GACPCD)
   Glutaryl-ACP methyl ester + H+ + Malonyl-[acyl-carrier protein] -> 3-ketopimeloyl-ACP methyl ester + acyl carrier protein + CO2  (cytosol)

14. 3-ketoacyl-ACP-reductase (FabG) (3OAACPR2)
   3-ketopimeloyl-ACP methyl ester + H+ + NADPH -> 3-hydroxypimeloyl-ACP methyl ester + NADP+  (cytosol)

15. 3-hydroxyacyl-ACP-dehydratase (FabZ) (3HACPR2)
   3-hydroxypimeloyl-ACP methyl ester -> Enoylpimeloyl-ACP methyl ester + H2O  (cytosol)

16. Enoyl-ACP-reductase (FabI) (EACPR2)
   Enoylpimeloyl-ACP methyl ester + H+ + NADPH -> NADP+ + Pimeloyl-ACP methyl ester  (cytosol)

17. Cleavage of ester from pimeloyl-ACP methyl ester (BioH) (PMACPME), EC 3.1.1.85
   H2O + Pimeloyl-ACP methyl ester -> H+ + methanol + Pimeloyl-ACP  (cytosol)
   Genes: 1125641.3.3790_4.peg